Pathway: Biosynthesis of amino acids - Roseibium porphyridii
KEGG pathway rpop01230
Organism: Roseibium porphyridii (Prokaryotes > Bacteria > Alphaproteobacteria > Roseibium)
Projected from a reference pathway through KEGG orthologs, so not all of it need apply to this organism.
Class: Pathway map

[Valine/isoleucine biosynthesis, pyruvate => valine / 2-oxobutanoate => isoleucine (module M00019, complete in this genome)]
Step 1: Pyruvate => (S)-2-Acetolactate. (S)-2-Acetolactate + CO2 <=> 2 Pyruvate (R00226, EC 2.2.1.6). Catalysed by acetolactate synthase I/II/III large subunit: K1718_07990, K1718_10345, K1718_11505, K1718_23310, K1718_25955; acetolactate synthase I/III small subunit: ilvN (K1718_10340).
Step 2: (S)-2-Acetolactate <=> 3-Hydroxy-3-methyl-2-oxobutanoic acid (R05071, EC 1.1.1.86). Catalysed by ketol-acid reductoisomerase: ilvC (K1718_10205).
Step 3: 3-Hydroxy-3-methyl-2-oxobutanoic acid => (R)-2,3-Dihydroxy-3-methylbutanoate. (R)-2,3-Dihydroxy-3-methylbutanoate + NADP+ <=> 3-Hydroxy-3-methyl-2-oxobutanoic acid + NADPH + H+ (R04440, EC 1.1.1.86). Catalysed by ketol-acid reductoisomerase: ilvC.
- Alternative to steps 2-3: (S)-2-Acetolactate => (R)-2,3-Dihydroxy-3-methylbutanoate. (R)-2,3-Dihydroxy-3-methylbutanoate + NADP+ <=> (S)-2-Acetolactate + NADPH + H+ (R04439, EC 1.1.1.86). Catalysed by ketol-acid reductoisomerase: ilvC.
Step 4: (R)-2,3-Dihydroxy-3-methylbutanoate => 3-Methyl-2-oxobutanoic acid. (R)-2,3-Dihydroxy-3-methylbutanoate <=> 3-Methyl-2-oxobutanoic acid + H2O (R04441, EC 4.2.1.9). Catalysed by dihydroxy-acid dehydratase: ilvD (K1718_17455), K1718_25950.
Step 5: 3-Methyl-2-oxobutanoic acid <=> L-Valine. L-Valine + 2-Oxoglutarate <=> 3-Methyl-2-oxobutanoic acid + L-Glutamate (R01214, EC 2.6.1.42). Catalysed by branched-chain amino acid aminotransferase: K1718_08725, K1718_12375.
Step 6: New starting compound: 2-Oxobutanoate => (S)-2-Aceto-2-hydroxybutanoate. Pyruvate + 2-Oxobutanoate <=> (S)-2-Aceto-2-hydroxybutanoate + CO2 (R08648, EC 2.2.1.6). Catalysed by acetolactate synthase I/II/III large subunit: K1718_07990, K1718_10345, K1718_11505, K1718_23310, K1718_25955; acetolactate synthase I/III small subunit: ilvN.
Step 7: (S)-2-Aceto-2-hydroxybutanoate <=> (R)-3-Hydroxy-3-methyl-2-oxopentanoate (R05069, EC 1.1.1.86). Catalysed by ketol-acid reductoisomerase: ilvC.
Step 8: (R)-3-Hydroxy-3-methyl-2-oxopentanoate => (R)-2,3-Dihydroxy-3-methylpentanoate. (R)-2,3-Dihydroxy-3-methylpentanoate + NADP+ <=> (R)-3-Hydroxy-3-methyl-2-oxopentanoate + NADPH + H+ (R05068, EC 1.1.1.86). Catalysed by ketol-acid reductoisomerase: ilvC.
Step 9: (R)-2,3-Dihydroxy-3-methylpentanoate => (S)-3-Methyl-2-oxopentanoic acid. (R)-2,3-Dihydroxy-3-methylpentanoate <=> (S)-3-Methyl-2-oxopentanoic acid + H2O (R05070, EC 4.2.1.9). Catalysed by dihydroxy-acid dehydratase: ilvD, K1718_25950.
Step 10: (S)-3-Methyl-2-oxopentanoic acid <=> L-Isoleucine. L-Isoleucine + 2-Oxoglutarate <=> (S)-3-Methyl-2-oxopentanoic acid + L-Glutamate (R02199, EC 2.6.1.42). Catalysed by branched-chain amino acid aminotransferase: K1718_08725, K1718_12375.

[Lysine biosynthesis, succinyl-DAP pathway, aspartate => lysine (module M00016, complete in this genome)]
Step 1: L-Aspartate => 4-Phospho-L-aspartate. ATP + L-Aspartate <=> ADP + 4-Phospho-L-aspartate (R00480, EC 2.7.2.4). Catalysed by aspartate kinase: K1718_04290.
Step 2: 4-Phospho-L-aspartate => L-Aspartate 4-semialdehyde. L-Aspartate 4-semialdehyde + Orthophosphate + NADP+ <=> 4-Phospho-L-aspartate + NADPH + H+ (R02291, EC 1.2.1.11). Catalysed by aspartate-semialdehyde dehydrogenase: K1718_03930.
Step 3: L-Aspartate 4-semialdehyde => (2S,4S)-4-Hydroxy-2,3,4,5-tetrahydrodipicolinate. L-Aspartate 4-semialdehyde + Pyruvate <=> (2S,4S)-4-Hydroxy-2,3,4,5-tetrahydrodipicolinate + H2O (R10147, EC 4.3.3.7). Catalysed by 4-hydroxy-tetrahydrodipicolinate synthase: dapA (K1718_18945), dapA (K1718_19115), K1718_24125.
Step 4: (2S,4S)-4-Hydroxy-2,3,4,5-tetrahydrodipicolinate => 2,3,4,5-Tetrahydrodipicolinate. 2,3,4,5-Tetrahydrodipicolinate + NAD+ + H2O <=> (2S,4S)-4-Hydroxy-2,3,4,5-tetrahydrodipicolinate + NADH + H+ (R04198, EC 1.17.1.8). Catalysed by 4-hydroxy-tetrahydrodipicolinate reductase: dapB (K1718_26895). Alternatively: 2,3,4,5-Tetrahydrodipicolinate + NADP+ + H2O <=> (2S,4S)-4-Hydroxy-2,3,4,5-tetrahydrodipicolinate + NADPH + H+ (R04199, EC 1.17.1.8). Catalysed by 4-hydroxy-tetrahydrodipicolinate reductase: dapB.
Step 5: 2,3,4,5-Tetrahydrodipicolinate => N-Succinyl-2-L-amino-6-oxoheptanedioate. Succinyl-CoA + 2,3,4,5-Tetrahydrodipicolinate + H2O <=> CoA + N-Succinyl-2-L-amino-6-oxoheptanedioate (R04365, EC 2.3.1.117). Catalysed by 2,3,4,5-tetrahydropyridine-2,6-dicarboxylate N-succinyltransferase: dapD (K1718_24060).
Step 6: N-Succinyl-2-L-amino-6-oxoheptanedioate => N-Succinyl-LL-2,6-diaminoheptanedioate. N-Succinyl-LL-2,6-diaminoheptanedioate + 2-Oxoglutarate <=> N-Succinyl-2-L-amino-6-oxoheptanedioate + L-Glutamate (R04475, EC 2.6.1.17). Catalysed by acetylornithine/N-succinyldiaminopimelate aminotransferase: K1718_21725; N-succinyldiaminopimelate aminotransferase: K1718_12245.
Step 7: N-Succinyl-LL-2,6-diaminoheptanedioate => LL-2,6-Diaminoheptanedioate. N-Succinyl-LL-2,6-diaminoheptanedioate + H2O <=> Succinate + LL-2,6-Diaminoheptanedioate (R02734, EC 3.5.1.18). Catalysed by succinyl-diaminopimelate desuccinylase: K1718_19290, dapE (K1718_24070).
Step 8: LL-2,6-Diaminoheptanedioate <=> meso-2,6-Diaminoheptanedioate (R02735, EC 5.1.1.7). Catalysed by diaminopimelate epimerase: dapF (K1718_03155).
Step 9: meso-2,6-Diaminoheptanedioate => L-Lysine. meso-2,6-Diaminoheptanedioate <=> L-Lysine + CO2 (R00451, EC 4.1.1.20). Catalysed by diaminopimelate decarboxylase: lysA (K1718_02590).

[Methionine biosynthesis, aspartate => homoserine => methionine (module M00017, complete in this genome)]
Step 1: L-Aspartate => 4-Phospho-L-aspartate. Reaction R00480 (K1718_04290), as in step 1 of module M00016.
Step 2: 4-Phospho-L-aspartate => L-Aspartate 4-semialdehyde. Reaction R02291 (K1718_03930), as in step 2 of module M00016.
Step 3: L-Aspartate 4-semialdehyde => L-Homoserine. L-Homoserine + NAD+ <=> L-Aspartate 4-semialdehyde + NADH + H+ (R01773, EC 1.1.1.3). Catalysed by homoserine dehydrogenase: K1718_16865. Alternatively: L-Homoserine + NADP+ <=> L-Aspartate 4-semialdehyde + NADPH + H+ (R01775, EC 1.1.1.3). Catalysed by homoserine dehydrogenase: K1718_16865.
Step 4: L-Homoserine => O-Succinyl-L-homoserine. Succinyl-CoA + L-Homoserine <=> CoA + O-Succinyl-L-homoserine (R01777, EC 2.3.1.46). Catalysed by homoserine O-acetyltransferase/O-succinyltransferase: K1718_03085.
Step 5: O-Succinyl-L-homoserine => L-Cystathionine. O-Succinyl-L-homoserine + L-Cysteine <=> L-Cystathionine + Succinate (R03260, EC 2.5.1.48). Catalysed by cystathionine gamma-synthase: K1718_17185.
Step 6: From the product of step 3: L-Homoserine => O-Phospho-L-homoserine. ATP + L-Homoserine <=> ADP + O-Phospho-L-homoserine (R01771, EC 2.7.1.39). Catalysed by homoserine kinase type II: thrB (K1718_22695).
Step 7: O-Phospho-L-homoserine => L-Cystathionine. Reaction R13363. No gene is listed for this step.
Step 8: L-Cystathionine => L-Homocysteine. L-Cystathionine + H2O <=> L-Homocysteine + Ammonia + Pyruvate (R01286, EC 4.4.1.13). Catalysed by cysteine-S-conjugate beta-lyase: K1718_16045, metC (K1718_16450), K1718_20260.
Step 9: L-Homocysteine => L-Methionine. 5-Methyltetrahydrofolate + L-Homocysteine <=> Tetrahydrofolate + L-Methionine (R00946, EC 2.1.1.13). Catalysed by 5-methyltetrahydrofolate--homocysteine methyltransferase: metH (K1718_12070), bmt (K1718_16950), K1718_18445. Alternatively: 5-Methyltetrahydropteroyltri-L-glutamate + L-Homocysteine <=> Tetrahydropteroyltri-L-glutamate + L-Methionine (R04405, EC 2.1.1.14). Catalysed by 5-methyltetrahydropteroyltriglutamate--homocysteine methyltransferase: K1718_19465.

[Histidine biosynthesis, PRPP => histidine (module M00026, complete in this genome)]
Step 1: 5-Phospho-alpha-D-ribose 1-diphosphate => 1-(5-Phospho-D-ribosyl)-ATP. 1-(5-Phospho-D-ribosyl)-ATP + Diphosphate <=> ATP + 5-Phospho-alpha-D-ribose 1-diphosphate (R01071, EC 2.4.2.17). Catalysed by ATP phosphoribosyltransferase: hisG (K1718_23130); ATP phosphoribosyltransferase regulatory subunit: K1718_23125.
Step 2: 1-(5-Phospho-D-ribosyl)-ATP => Phosphoribosyl-AMP. 1-(5-Phospho-D-ribosyl)-ATP + H2O <=> Phosphoribosyl-AMP + Diphosphate (R04035, EC 3.6.1.31). Catalysed by phosphoribosyl-ATP pyrophosphohydrolase: K1718_01480.
Step 3: Phosphoribosyl-AMP => 5-(5-Phospho-D-ribosylaminoformimino)-1-(5-phosphoribosyl)-imidazole-4-carboxamide. Phosphoribosyl-AMP + H2O <=> 5-(5-Phospho-D-ribosylaminoformimino)-1-(5-phosphoribosyl)-imidazole-4-carboxamide (R04037, EC 3.5.4.19). Catalysed by phosphoribosyl-AMP cyclohydrolase: hisI (K1718_12985), hisI (K1718_14125).
Step 4: 5-(5-Phospho-D-ribosylaminoformimino)-1-(5-phosphoribosyl)-imidazole-4-carboxamide <=> N-(5'-Phospho-D-1'-ribulosylformimino)-5-amino-1-(5''-phospho-D-ribosyl)-4-imidazolecarboxamide (R04640, EC 5.3.1.16). Catalysed by phosphoribosylformimino-5-aminoimidazole carboxamide ribotide isomerase: hisA (K1718_01470).
Step 5: N-(5'-Phospho-D-1'-ribulosylformimino)-5-amino-1-(5''-phospho-D-ribosyl)-4-imidazolecarboxamide => D-erythro-1-(Imidazol-4-yl)glycerol 3-phosphate. N-(5'-Phospho-D-1'-ribulosylformimino)-5-amino-1-(5''-phospho-D-ribosyl)-4-imidazolecarboxamide + L-Glutamine <=> D-erythro-1-(Imidazol-4-yl)glycerol 3-phosphate + 1-(5'-Phosphoribosyl)-5-amino-4-imidazolecarboxamide + L-Glutamate (R04558, EC 4.3.2.10). Catalysed by imidazole glycerol-phosphate synthase subunit HisF: hisF (K1718_01475); imidazole glycerol-phosphate synthase subunit HisH: hisH (K1718_01460).
Step 6: D-erythro-1-(Imidazol-4-yl)glycerol 3-phosphate => 3-(Imidazol-4-yl)-2-oxopropyl phosphate. D-erythro-1-(Imidazol-4-yl)glycerol 3-phosphate <=> 3-(Imidazol-4-yl)-2-oxopropyl phosphate + H2O (R03457, EC 4.2.1.19). Catalysed by imidazoleglycerol-phosphate dehydratase: hisB (K1718_01450).
Step 7: 3-(Imidazol-4-yl)-2-oxopropyl phosphate => L-Histidinol phosphate. L-Histidinol phosphate + 2-Oxoglutarate <=> 3-(Imidazol-4-yl)-2-oxopropyl phosphate + L-Glutamate (R03243, EC 2.6.1.9). Catalysed by histidinol-phosphate aminotransferase: hisC (K1718_03075).
Step 8: L-Histidinol phosphate => L-Histidinol. L-Histidinol phosphate + H2O <=> L-Histidinol + Orthophosphate (R03013, EC 3.1.3.15). Catalysed by histidinol-phosphatase: hisN (K1718_04905).
Step 9: L-Histidinol => L-Histidinal. L-Histidinol + NAD+ <=> L-Histidinal + NADH + H+ (R03012, EC 1.1.1.23). Catalysed by histidinol dehydrogenase: hisD (K1718_20900).
Step 10: L-Histidinal => L-Histidine. L-Histidinal + H2O + NAD+ <=> L-Histidine + NADH + H+ (R01163, EC 1.1.1.23). Catalysed by histidinol dehydrogenase: hisD.

[Shikimate pathway, phosphoenolpyruvate + erythrose-4P => chorismate (module M00022, complete in this genome)]
Step 1: Phosphoenolpyruvate + D-Erythrose 4-phosphate => 2-Dehydro-3-deoxy-D-arabino-heptonate 7-phosphate. Phosphoenolpyruvate + D-Erythrose 4-phosphate + H2O <=> 2-Dehydro-3-deoxy-D-arabino-heptonate 7-phosphate + Orthophosphate (R01826, EC 2.5.1.54). Catalysed by 3-deoxy-7-phosphoheptulonate synthase: K1718_18230.
Step 2: 2-Dehydro-3-deoxy-D-arabino-heptonate 7-phosphate => 3-Dehydroquinate. 2-Dehydro-3-deoxy-D-arabino-heptonate 7-phosphate <=> 3-Dehydroquinate + Orthophosphate (R03083, EC 4.2.3.4). Catalysed by 3-dehydroquinate synthase: aroB (K1718_03440).
Step 3: 3-Dehydroquinate => 3-Dehydroshikimate. 3-Dehydroquinate <=> 3-Dehydroshikimate + H2O (R03084, EC 4.2.1.10). Catalysed by 3-dehydroquinate dehydratase II: aroQ (K1718_21280).
Step 4: 3-Dehydroshikimate => Shikimate. Shikimate + NADP+ <=> 3-Dehydroshikimate + NADPH + H+ (R02413, EC 1.1.1.25). Catalysed by shikimate dehydrogenase: K1718_02010.
Step 5: Shikimate => Shikimate 3-phosphate. ATP + Shikimate <=> ADP + Shikimate 3-phosphate (R02412, EC 2.7.1.71). Catalysed by shikimate kinase: K1718_03445.
Step 6: Shikimate 3-phosphate => 5-O-(1-Carboxyvinyl)-3-phosphoshikimate. Phosphoenolpyruvate + Shikimate 3-phosphate <=> Orthophosphate + 5-O-(1-Carboxyvinyl)-3-phosphoshikimate (R03460, EC 2.5.1.19). Catalysed by 3-phosphoshikimate 1-carboxyvinyltransferase: aroA (K1718_26355).
Step 7: 5-O-(1-Carboxyvinyl)-3-phosphoshikimate => Chorismate. 5-O-(1-Carboxyvinyl)-3-phosphoshikimate <=> Chorismate + Orthophosphate (R01714, EC 4.2.3.5). Catalysed by chorismate synthase: aroC (K1718_22130).

[Tryptophan biosynthesis, chorismate => tryptophan (module M00023, complete in this genome)]
Step 1: Chorismate => Anthranilate. Chorismate + Ammonia <=> Anthranilate + Pyruvate + H2O (R00985, EC 4.1.3.27). Catalysed by anthranilate synthase: K1718_17435. Alternatively: Chorismate + L-Glutamine <=> Anthranilate + Pyruvate + L-Glutamate (R00986, EC 4.1.3.27). Catalysed by anthranilate synthase: K1718_17435.
Step 2: Anthranilate => N-(5-Phospho-D-ribosyl)anthranilate. N-(5-Phospho-D-ribosyl)anthranilate + Diphosphate <=> Anthranilate + 5-Phospho-alpha-D-ribose 1-diphosphate (R01073, EC 2.4.2.18). Catalysed by anthranilate phosphoribosyltransferase: trpD (K1718_14685).
Step 3: N-(5-Phospho-D-ribosyl)anthranilate <=> 1-(2-Carboxyphenylamino)-1-deoxy-D-ribulose 5-phosphate (R03509, EC 5.3.1.24). Catalysed by phosphoribosylanthranilate isomerase: K1718_01380.
Step 4: 1-(2-Carboxyphenylamino)-1-deoxy-D-ribulose 5-phosphate => Indoleglycerol phosphate. 1-(2-Carboxyphenylamino)-1-deoxy-D-ribulose 5-phosphate <=> Indoleglycerol phosphate + CO2 + H2O (R03508, EC 4.1.1.48). Catalysed by indole-3-glycerol phosphate synthase: trpC (K1718_14680).
Step 5: Indoleglycerol phosphate => L-Tryptophan. L-Serine + Indoleglycerol phosphate <=> L-Tryptophan + D-Glyceraldehyde 3-phosphate + H2O (R02722, EC 4.2.1.20). Catalysed by tryptophan synthase alpha chain: trpA (K1718_01400); tryptophan synthase beta chain: trpB (K1718_01385).

[Ornithine biosynthesis, glutamate => ornithine (module M00028, complete in this genome)]
Step 1: L-Glutamate => N-Acetyl-L-glutamate. Acetyl-CoA + L-Glutamate <=> CoA + N-Acetyl-L-glutamate (R00259, EC 2.3.1.1). Catalysed by glutamate N-acetyltransferase / amino-acid N-acetyltransferase: argJ (K1718_04235).
Step 2: N-Acetyl-L-glutamate => N-Acetyl-L-glutamate 5-phosphate. ATP + N-Acetyl-L-glutamate <=> ADP + N-Acetyl-L-glutamate 5-phosphate (R02649, EC 2.7.2.8). Catalysed by acetylglutamate kinase: argB (K1718_23850).
Step 3: N-Acetyl-L-glutamate 5-phosphate => N-Acetyl-L-glutamate 5-semialdehyde. N-Acetyl-L-glutamate 5-semialdehyde + Orthophosphate + NADP+ <=> N-Acetyl-L-glutamate 5-phosphate + NADPH + H+ (R03443, EC 1.2.1.38). Catalysed by N-acetyl-gamma-glutamyl-phosphate reductase: argC (K1718_02840).
Step 4: N-Acetyl-L-glutamate 5-semialdehyde => N-Acetylornithine. N-Acetylornithine + 2-Oxoglutarate <=> N-Acetyl-L-glutamate 5-semialdehyde + L-Glutamate (R02283, EC 2.6.1.11). Catalysed by acetylornithine/N-succinyldiaminopimelate aminotransferase: K1718_21725.
Step 5: N-Acetylornithine => L-Ornithine. N-Acetylornithine + H2O <=> Acetate + L-Ornithine (R00669, EC 3.5.1.16). Catalysed by acetylornithine deacetylase: argE (K1718_01900). Alternatively: N-Acetylornithine + L-Glutamate <=> L-Ornithine + N-Acetyl-L-glutamate (R02282, EC 2.3.1.35). Catalysed by glutamate N-acetyltransferase / amino-acid N-acetyltransferase: argJ.

[Glycolysis, core module involving three-carbon compounds (module M00002, complete in this genome)]
Step 1: Glycerone phosphate <=> D-Glyceraldehyde 3-phosphate. D-Glyceraldehyde 3-phosphate <=> Glycerone phosphate (R01015, EC 5.3.1.1). Catalysed by triosephosphate isomerase (TIM): tpiA (K1718_14695).
Step 2: D-Glyceraldehyde 3-phosphate <=> 3-Phospho-D-glyceroyl phosphate. D-Glyceraldehyde 3-phosphate + Orthophosphate + NAD+ <=> 3-Phospho-D-glyceroyl phosphate + NADH + H+ (R01061, EC 1.2.1.12). Catalysed by glyceraldehyde 3-phosphate dehydrogenase (phosphorylating): K1718_04545, gap (K1718_05170).
Step 3: 3-Phospho-D-glyceroyl phosphate <=> 3-Phospho-D-glycerate. ATP + 3-Phospho-D-glycerate <=> ADP + 3-Phospho-D-glyceroyl phosphate (R01512, EC 2.7.2.3). Catalysed by phosphoglycerate kinase: K1718_05160.
Step 4: 3-Phospho-D-glycerate <=> 2-Phospho-D-glycerate. 2-Phospho-D-glycerate <=> 3-Phospho-D-glycerate (R01518, EC 5.4.2.11). Catalysed by 2,3-bisphosphoglycerate-dependent phosphoglycerate mutase: K1718_06160, K1718_26890.
Step 5: 2-Phospho-D-glycerate <=> Phosphoenolpyruvate. 2-Phospho-D-glycerate <=> Phosphoenolpyruvate + H2O (R00658, EC 4.2.1.11). Catalysed by enolase 1/2/3: eno (K1718_07195), eno (K1718_15380).
Step 6: Phosphoenolpyruvate => Pyruvate. ATP + Pyruvate <=> ADP + Phosphoenolpyruvate (R00200, EC 2.7.1.40). Catalysed by pyruvate kinase: pyk (K1718_04940).

[Pentose phosphate pathway, non-oxidative phase, fructose-6P => ribose-5P (module M00007, complete in this genome)]
Step 1: D-Fructose 6-phosphate + D-Glyceraldehyde 3-phosphate <=> D-Erythrose 4-phosphate + D-Xylulose 5-phosphate (R01067, EC 2.2.1.1). Catalysed by transketolase: tkt (K1718_05175), K1718_07950, K1718_07955.
Step 2: D-Erythrose 4-phosphate + D-Fructose 6-phosphate <=> Sedoheptulose 7-phosphate + D-Glyceraldehyde 3-phosphate. Sedoheptulose 7-phosphate + D-Glyceraldehyde 3-phosphate <=> D-Erythrose 4-phosphate + D-Fructose 6-phosphate (R08575, EC 2.2.1.2). Catalysed by transaldolase: fsa (K1718_26560).
Step 3: Sedoheptulose 7-phosphate + D-Glyceraldehyde 3-phosphate <=> D-Ribose 5-phosphate + D-Xylulose 5-phosphate (R01641, EC 2.2.1.1). Catalysed by transketolase: tkt, K1718_07950, K1718_07955.
Step 4: D-Xylulose 5-phosphate <=> D-Ribulose 5-phosphate. D-Ribulose 5-phosphate <=> D-Xylulose 5-phosphate (R01529, EC 5.1.3.1). Catalysed by ribulose-phosphate 3-epimerase: rpe (K1718_11855).
Step 5: D-Ribulose 5-phosphate <=> D-Ribose 5-phosphate. D-Ribose 5-phosphate <=> D-Ribulose 5-phosphate (R01056, EC 5.3.1.6). Catalysed by ribose 5-phosphate isomerase A: rpiA (K1718_18270).

[Serine biosynthesis, glycerate-3P => serine (module M00020, complete in this genome)]
Step 1: 3-Phospho-D-glycerate <=> 3-Phosphonooxypyruvate. 3-Phospho-D-glycerate + NAD+ <=> 3-Phosphonooxypyruvate + NADH + H+ (R01513, EC 1.1.1.95). Catalysed by D-3-phosphoglycerate dehydrogenase / 2-oxoglutarate reductase: K1718_04390, serA (K1718_05310), serA (K1718_10315), K1718_15120, K1718_25230.
Step 2: 3-Phosphonooxypyruvate <=> O-Phospho-L-serine. O-Phospho-L-serine + 2-Oxoglutarate <=> 3-Phosphonooxypyruvate + L-Glutamate (R04173, EC 2.6.1.52). Catalysed by phosphoserine aminotransferase: K1718_05305.
Step 3: O-Phospho-L-serine => L-Serine. O-Phospho-L-serine + H2O <=> L-Serine + Orthophosphate (R00582, EC 3.1.3.3). Catalysed by phosphoserine phosphatase: serB (K1718_10070).

[Citrate cycle, first carbon oxidation, oxaloacetate => 2-oxoglutarate (module M00010, complete in this genome)]
Step 1: Oxaloacetate + Acetyl-CoA => Citrate. Citrate + CoA <=> Acetyl-CoA + H2O + Oxaloacetate (R00351, EC 2.3.3.1). Catalysed by citrate synthase: K1718_01610, K1718_01615, K1718_09385, gltA (K1718_14585).
Step 2: Citrate => Isocitrate. Citrate <=> cis-Aconitate + H2O (R01325, EC 4.2.1.3). Catalysed by aconitate hydratase: acnA (K1718_03660), acnA (K1718_09335); aconitate hydratase 2 / 2-methylisocitrate dehydratase: K1718_03665. Then: Isocitrate <=> cis-Aconitate + H2O (R01900, EC 4.2.1.3). Catalysed by aconitate hydratase: acnA; aconitate hydratase 2 / 2-methylisocitrate dehydratase: K1718_03665. Alternatively: Citrate <=> Isocitrate (R01324, EC 4.2.1.3). Catalysed by aconitate hydratase: acnA; aconitate hydratase 2 / 2-methylisocitrate dehydratase: K1718_03665.
Step 3: Isocitrate => 2-Oxoglutarate. Isocitrate + NADP+ <=> Oxalosuccinate + NADPH + H+ (R01899, EC 1.1.1.42). Catalysed by isocitrate dehydrogenase: K1718_11530, K1718_11595. Then: Oxalosuccinate <=> 2-Oxoglutarate + CO2 (R00268, EC 1.1.1.42). Catalysed by isocitrate dehydrogenase: K1718_11530, K1718_11595. Alternatively: Isocitrate + NADP+ <=> 2-Oxoglutarate + CO2 + NADPH + H+ (R00267, EC 1.1.1.42). Catalysed by isocitrate dehydrogenase: K1718_11530, K1718_11595.

[Proline biosynthesis, glutamate => proline (module M00015, complete in this genome)]
Step 1: L-Glutamate => L-Glutamyl 5-phosphate. ATP + L-Glutamate <=> ADP + L-Glutamyl 5-phosphate (R00239, EC 2.7.2.11). Catalysed by glutamate 5-kinase: proB (K1718_25390).
Step 2: L-Glutamyl 5-phosphate => L-Glutamate 5-semialdehyde. L-Glutamate 5-semialdehyde + Orthophosphate + NADP+ <=> L-Glutamyl 5-phosphate + NADPH + H+ (R03313, EC 1.2.1.41). Catalysed by glutamate-5-semialdehyde dehydrogenase: K1718_25385.
Step 3: L-Glutamate 5-semialdehyde => (S)-1-Pyrroline-5-carboxylate. L-Glutamate 5-semialdehyde <=> (S)-1-Pyrroline-5-carboxylate + H2O (R03314). Non-enzymatic.
Step 4: (S)-1-Pyrroline-5-carboxylate => L-Proline. L-Proline + NADP+ <=> (S)-1-Pyrroline-5-carboxylate + NADPH + H+ (R01251, EC 1.5.1.2). Catalysed by pyrroline-5-carboxylate reductase: proC (K1718_08690).

[Arginine biosynthesis, ornithine => arginine (module M00844, complete in this genome)]
Step 1: Carbamoyl phosphate + L-Ornithine => L-Citrulline. Carbamoyl phosphate + L-Ornithine <=> Orthophosphate + L-Citrulline (R01398, EC 2.1.3.3). Catalysed by ornithine carbamoyltransferase: argF (K1718_21720).
Step 2: L-Citrulline + L-Aspartate => N-(L-Arginino)succinate. ATP + L-Citrulline + L-Aspartate <=> AMP + Diphosphate + N-(L-Arginino)succinate (R01954, EC 6.3.4.5). Catalysed by argininosuccinate synthase: K1718_03700.
Step 3: N-(L-Arginino)succinate => L-Arginine + Fumarate. N-(L-Arginino)succinate <=> Fumarate + L-Arginine (R01086, EC 4.3.2.1). Catalysed by argininosuccinate lyase: argH (K1718_02580), argH (K1718_07425).

[Cysteine biosynthesis, serine => cysteine (module M00021, complete in this genome)]
Step 1: L-Serine => O-Acetyl-L-serine. L-Serine + Acetyl-CoA <=> O-Acetyl-L-serine + CoA (R00586, EC 2.3.1.30). Catalysed by serine O-acetyltransferase: cysE (K1718_12930).
Step 2: O-Acetyl-L-serine + Hydrogen sulfide => L-Cysteine. O-Acetyl-L-serine + Hydrogen sulfide <=> L-Cysteine + Acetate (R00897, EC 2.5.1.47). Catalysed by cysteine synthase: cysK (K1718_01690), K1718_16370.

[Phenylalanine biosynthesis, chorismate => phenylpyruvate => phenylalanine (module M00024, partly present)]
Step 1: Chorismate <=> Prephenate (R01715, EC 5.4.99.5). Catalysed by chorismate mutase: K1718_02360.
Step 2: Prephenate => Phenylpyruvate. Prephenate <=> Phenylpyruvate + H2O + CO2 (R01373, EC 4.2.1.51). Catalysed by prephenate dehydratase: K1718_26880.
Step 3: Phenylpyruvate => L-Phenylalanine. L-Phenylalanine + 2-Oxoglutarate <=> Phenylpyruvate + L-Glutamate (R00694, EC 2.6.1.1, 2.6.1.9). Catalysed by aspartate aminotransferase: K1718_09105; histidinol-phosphate aminotransferase: hisC.

[Isoleucine biosynthesis, pyruvate => 2-oxobutanoate (module M00535, partly present)]
Step 1: Pyruvate => (R)-2-Methylmalate. Reaction R07399. No gene is listed for this step.
Step 2: (R)-2-Methylmalate => 2-Methylmaleate. (R)-2-Methylmalate <=> 2-Methylmaleate + H2O (R03896, EC 4.2.1.35). Catalysed by 3-isopropylmalate/(R)-2-methylmalate dehydratase large subunit: leuC (K1718_02390), leuC (K1718_16180); 3-isopropylmalate/(R)-2-methylmalate dehydratase small subunit: leuD (K1718_02845), leuD (K1718_16185).
Step 3: 2-Methylmaleate => D-erythro-3-Methylmalate. 2-Methylmaleate + H2O <=> D-erythro-3-Methylmalate (R03898, EC 4.2.1.35). Catalysed by 3-isopropylmalate/(R)-2-methylmalate dehydratase large subunit: leuC; 3-isopropylmalate/(R)-2-methylmalate dehydratase small subunit: leuD.
Step 4: D-erythro-3-Methylmalate => 2-Oxobutanoate. 2-Oxobutanoate + CO2 + NADH + H+ <=> D-erythro-3-Methylmalate + NAD+ (R00994, EC 1.1.1.85). Catalysed by 3-isopropylmalate dehydrogenase: leuB (K1718_03980), K1718_07305, K1718_20770.

[Further reactions]
- N-Acetyl-L-citrulline => L-Citrulline. N-Acetyl-L-citrulline + H2O <=> Acetate + L-Citrulline (R09107, EC 3.5.1.16). Catalysed by acetylornithine deacetylase: argE.
- L-Threonine => 2-Oxobutanoate. L-Threonine <=> 2-Oxobutanoate + Ammonia (R00996, EC 4.3.1.19). Catalysed by threonine dehydratase: K1718_10865, K1718_18810, K1718_23215.
- L-Methionine => S-Adenosyl-L-methionine. Orthophosphate + Diphosphate + S-Adenosyl-L-methionine <=> ATP + L-Methionine + H2O (R00177, EC 2.5.1.6). Catalysed by S-adenosylmethionine synthetase: metK (K1718_26970).
- L-Arginine => L-Ornithine + Urea. L-Arginine + H2O <=> L-Ornithine + Urea (R00551, EC 3.5.3.1). Catalysed by arginase: rocF (K1718_01430).
- O-Phospho-L-homoserine => L-Threonine. O-Phospho-L-homoserine + H2O <=> L-Threonine + Orthophosphate (R01466, EC 4.2.3.1). Catalysed by threonine synthase: thrC (K1718_22725).
- D-Fructose 1,6-bisphosphate <=> D-Glyceraldehyde 3-phosphate. D-Fructose 1,6-bisphosphate <=> Glycerone phosphate + D-Glyceraldehyde 3-phosphate (R01068, EC 4.1.2.13). Catalysed by fructose-bisphosphate aldolase, class II: fba (K1718_05150), K1718_06820.
- Prephenate => 3-(4-Hydroxyphenyl)pyruvate. Prephenate + NAD+ <=> 3-(4-Hydroxyphenyl)pyruvate + CO2 + NADH + H+ (R01728, EC 1.3.1.12). Catalysed by cyclohexadieny/prephenate dehydrogenase: K1718_03070.
- 3-(4-Hydroxyphenyl)pyruvate => L-Tyrosine. L-Tyrosine + 2-Oxoglutarate <=> 3-(4-Hydroxyphenyl)pyruvate + L-Glutamate (R00734, EC 2.6.1.1, 2.6.1.9). Catalysed by aspartate aminotransferase: K1718_09105; histidinol-phosphate aminotransferase: hisC.
- L-Arogenate => L-Tyrosine. L-Arogenate + NAD+ <=> L-Tyrosine + CO2 + NADH + H+ (R00732, EC 1.3.1.43). Catalysed by cyclohexadieny/prephenate dehydrogenase: K1718_03070.
- L-Arogenate => L-Phenylalanine. L-Arogenate <=> L-Phenylalanine + H2O + CO2 (R00691, EC 4.2.1.51). Catalysed by prephenate dehydratase: K1718_26880.
- D-Ribose 5-phosphate => 5-Phospho-alpha-D-ribose 1-diphosphate. ATP + D-Ribose 5-phosphate <=> AMP + 5-Phospho-alpha-D-ribose 1-diphosphate (R01049, EC 2.7.6.1). Catalysed by ribose-phosphate pyrophosphokinase: K1718_08650.
- Pyruvate => Oxaloacetate. ATP + Pyruvate + HCO3- <=> ADP + Orthophosphate + Oxaloacetate (R00344, EC 6.4.1.1). Catalysed by pyruvate carboxylase: pyc (K1718_03275).
- 3-Methyl-2-oxobutanoic acid => alpha-Isopropylmalate. alpha-Isopropylmalate + CoA <=> Acetyl-CoA + 3-Methyl-2-oxobutanoic acid + H2O (R01213, EC 2.3.3.13). Catalysed by 2-isopropylmalate synthase: K1718_10105, cimA (K1718_18150).
- alpha-Isopropylmalate => (2R,3S)-3-Isopropylmalate. (2R,3S)-3-Isopropylmalate <=> alpha-Isopropylmalate (R10170, EC 4.2.1.33). Catalysed by 3-isopropylmalate/(R)-2-methylmalate dehydratase large subunit: leuC; 3-isopropylmalate/(R)-2-methylmalate dehydratase small subunit: leuD.
- (2R,3S)-3-Isopropylmalate => 4-Methyl-2-oxopentanoate. (2R,3S)-3-Isopropylmalate + NAD+ <=> 4-Methyl-2-oxopentanoate + CO2 + NADH + H+ (R10052, EC 1.1.1.85). Catalysed by 3-isopropylmalate dehydrogenase: leuB, K1718_07305, K1718_20770.
- L-Aspartate <=> Oxaloacetate. L-Aspartate + 2-Oxoglutarate <=> Oxaloacetate + L-Glutamate (R00355, EC 2.6.1.1). Catalysed by aspartate aminotransferase: K1718_09105.
- L-Aspartate => L-Asparagine. ATP + L-Aspartate + L-Glutamine + H2O <=> AMP + Diphosphate + L-Asparagine + L-Glutamate (R00578, EC 6.3.5.4). Catalysed by asparagine synthase (glutamine-hydrolysing): K1718_00820.
- L-Glutamate => L-Glutamine. ATP + L-Glutamate + Ammonia <=> ADP + Orthophosphate + L-Glutamine (R00253, EC 6.3.1.2). Catalysed by glutamine synthetase: K1718_06215, glnA (K1718_14285), K1718_23440, K1718_23450.
- L-Glutamine => L-Glutamate. 2 L-Glutamate + NADP+ <=> L-Glutamine + 2-Oxoglutarate + NADPH + H+ (R00114, EC 1.4.1.13). Catalysed by glutamate synthase (NADPH) large chain: gltB (K1718_04860); glutamate synthase (NADPH) small chain: K1718_04855.
- L-Threonine <=> Glycine. L-Threonine <=> Glycine + Acetaldehyde (R00751, EC 4.1.2.48). Catalysed by threonine aldolase: K1718_04885.
- Glycine <=> L-Serine. 5,10-Methylenetetrahydrofolate + Glycine + H2O <=> Tetrahydrofolate + L-Serine (R00945, EC 2.1.2.1). Catalysed by glycine hydroxymethyltransferase: K1718_18765, K1718_21355.
- L-Serine => Pyruvate. L-Serine <=> Pyruvate + Ammonia (R00220, EC 4.3.1.17, 4.3.1.19). Catalysed by L-serine dehydratase: K1718_23690; threonine dehydratase: K1718_10865, K1718_18810, K1718_23215.
- L-Ornithine => L-Proline. L-Ornithine <=> L-Proline + Ammonia (R00671, EC 4.3.1.12). Catalysed by ornithine cyclodeaminase: K1718_01435.
- (S)-1-Pyrroline-5-carboxylate => L-Proline. L-Proline + NAD+ <=> (S)-1-Pyrroline-5-carboxylate + NADH + H+ (R01248, EC 1.5.1.2). Catalysed by pyrroline-5-carboxylate reductase: proC.
- O-Phospho-L-serine => L-Cysteine. O-Phospho-L-serine + Hydrogen sulfide <=> L-Cysteine + Orthophosphate (R07274, EC 2.5.1.47). Catalysed by cysteine synthase: cysK, K1718_16370.
- L-Histidinol => L-Histidine. L-Histidinol + 2 NAD+ + H2O <=> L-Histidine + 2 NADH + 2 H+ (R01158, EC 1.1.1.23). Catalysed by histidinol dehydrogenase: hisD.
- L-Leucine <=> 4-Methyl-2-oxopentanoate. L-Leucine + 2-Oxoglutarate <=> 4-Methyl-2-oxopentanoate + L-Glutamate (R01090, EC 2.6.1.42). Catalysed by branched-chain amino acid aminotransferase: K1718_08725, K1718_12375.

[Modules complete in this genome]
- Valine/isoleucine biosynthesis, pyruvate => valine / 2-oxobutanoate => isoleucine (M00019)
- Serine biosynthesis, glycerate-3P => serine (M00020)
- Cysteine biosynthesis, serine => cysteine (M00021)
- Shikimate pathway, phosphoenolpyruvate + erythrose-4P => chorismate (M00022)
- Tryptophan biosynthesis, chorismate => tryptophan (M00023)
- Histidine biosynthesis, PRPP => histidine (M00026)
- Ornithine biosynthesis, glutamate => ornithine (M00028)
- Citrate cycle, first carbon oxidation, oxaloacetate => 2-oxoglutarate (M00010)
- Glycolysis, core module involving three-carbon compounds (M00002)
- PRPP biosynthesis, ribose-5P => PRPP (M00005)
- Pentose phosphate pathway, non-oxidative phase, fructose-6P => ribose-5P (M00007)
- Proline biosynthesis, glutamate => proline (M00015)
- Lysine biosynthesis, succinyl-DAP pathway, aspartate => lysine (M00016)
- Methionine biosynthesis, aspartate => homoserine => methionine (M00017)
- Threonine biosynthesis, aspartate => homoserine => threonine (M00018)
- Isoleucine biosynthesis, threonine => 2-oxobutanoate => isoleucine (M00570)
- Leucine biosynthesis, 2-oxoisovalerate => 2-oxoisocaproate (M00432)
- Arginine biosynthesis, ornithine => arginine (M00844)
